Glycolysis and Gluconeogenesis in Listeria innocua Clip11262
Subsystem of Listeria_innocua_Clip11262_SEED_model (yw595/SEED), a genome-scale metabolic model of Listeria innocua Clip11262. It holds 5 reactions and 6 genes.

1. D-Glyceraldehyde-3-phosphate:NAD+ oxidoreductase(phosphorylating), EC 1.2.1.13
   NAD + Phosphate + Glyceraldehyde3-phosphate <-> NADH + 1,3-Bisphospho-D-glycerate  (cytosol)
   Genes: peg.2536

2. ATP:3-phospho-D-glycerate 1-phosphotransferase, EC 2.7.2.3
   ATP + H+ + 3-Phosphoglycerate <-> ADP + 1,3-Bisphospho-D-glycerate  (cytosol)
   Genes: peg.2535

3. 2-Phospho-D-glycerate 2,3-phosphomutase, EC 5.4.2.4
   2-Phospho-D-glycerate <-> 3-Phosphoglycerate  (cytosol)
   Genes: (peg.2293) or (peg.2533)

4. 2-Phospho-D-glycerate hydro-lyase, EC 4.2.1.11
   2-Phospho-D-glycerate <-> H2O + Phosphoenolpyruvate  (cytosol)
   Genes: peg.2532

5. D-Fructose-1,6-bisphosphate 1-phosphohydrolase, EC 3.1.3.11
   H2O + D-fructose-1,6-bisphosphate -> Phosphate + H+ + D-fructose-6-phosphate  (cytosol)
   Genes: peg.820

Genes: peg.2536, peg.2293, peg.2533, peg.2532, peg.2535, peg.820